One subsystem of modelKMX_Hemoglobin (edkerk/pcSecYeastSpecies), a genome-scale metabolic model of an organism or community that the file does not name: 21465 reactions and 269 genes (part 12 of 97).
The model file names no subsystems; reactions are grouped by the subsystem or pathway that their identifiers have in BiGG, VMH, KEGG or MetaCyc, so a group may be only a fragment of its pathway.

1524. KLMA 60281 GPI G6 M9 ERAD misfold sec Kar2p complex
   10 H2O[endoplasmic reticulum] + 10 ATP [endoplasmic reticulum] + KLMA_60281_GPI_G6_M9 [endoplasmic reticulum] => 10 H+[endoplasmic reticulum] + 10 phosphate [endoplasmic reticulum] + 10 ADP [endoplasmic reticulum] + KLMA_60281_GPI_G6_M9_misf [endoplasmic reticulum]

1525. KLMA 30164 GPI G6 M9 cycle accumulation sec acc kar2p complex
   110 H2O[endoplasmic reticulum] + 110 ATP [endoplasmic reticulum] + KLMA_30164_GPI_G6_M9_misf2 [endoplasmic reticulum] => 110 H+[endoplasmic reticulum] + 110 phosphate [endoplasmic reticulum] + 110 ADP [endoplasmic reticulum] + KLMA_30164_GPI_G6_M9_misfolding_acc [endoplasmic reticulum]

1526. KLMA_30194_ERNG_FLI_NG_Cwh41p_complex ER Glycan trimming I
   6 H2O[endoplasmic reticulum] + KLMA_30194_G3M9 [endoplasmic reticulum] => 6 D-glucose[endoplasmic reticulum] + KLMA_30194_G2M9 [endoplasmic reticulum]

1527. KLMA_30194_ERNG_FLII_NG_Rot2p_complex ER Glycan trimming II
   6 H2O[endoplasmic reticulum] + KLMA_30194_G2M9 [endoplasmic reticulum] => 6 D-glucose[endoplasmic reticulum] + KLMA_30194_G1M9 [endoplasmic reticulum]

1528. KLMA_30194_ERNG_FLIII_NG_Rot2p_complex ER Glycan trimming III
   6 H2O[endoplasmic reticulum] + KLMA_30194_G1M9 [endoplasmic reticulum] => 6 D-glucose[endoplasmic reticulum] + KLMA_30194_M9 [endoplasmic reticulum]

1529. KLMA_30194_ERNG_FLIV_NG_Mns1p_complex ER demanosylation I
   6 H2O[endoplasmic reticulum] + KLMA_30194_M9 [endoplasmic reticulum] => 6 D-mannose [endoplasmic reticulum] + KLMA_30194_M8 [endoplasmic reticulum]

1530. KLMA_30194_M8_COPII_TransM_ERGL1B_sec_Sec12p_Sar1p_Sec23p_Sec24p_Bet1p_Bos1p_complex Pre budding complex forming for soluble proteins
   H2O[endoplasmic reticulum] + GTP [endoplasmic reticulum] + KLMA_30194_M8 [endoplasmic reticulum] => H+[endoplasmic reticulum] + GDP [endoplasmic reticulum] + phosphate [endoplasmic reticulum] + KLMA_30194_M8_COP_coated [endoplasmic reticulum]

1531. KLMA_30194_M8_COPII_common_ERGLA_Sec12p_Sar1p_Sec23p_Sec24p_Erv29p COPII formation
   KLMA_30194_M8_COP_coated [endoplasmic reticulum] => KLMA 30194 M8 COP coated [cytoplasm]

1532. KLMA_30194_M8_COPII_common_ERGLA_Ypt1p_Uso1p_bug1p_Bet3p_Bet5p_Trs20p_Trs23p_Trs31p_Trs33p COPII fusion
   H2O [cytoplasm] + GTP [cytoplasm] + KLMA 30194 M8 COP coated [cytoplasm] => H+ [cytoplasm] + phosphate [cytoplasm] + GDP [cytoplasm] + KLMA 30194 M8[Golgi] [Golgi]

1533. KLMA 30194 M9 ERAD misfold sec Kar2p complex
   23 H2O[endoplasmic reticulum] + 23 ATP [endoplasmic reticulum] + KLMA_30194_M9 [endoplasmic reticulum] => 23 H+[endoplasmic reticulum] + 23 phosphate [endoplasmic reticulum] + 23 ADP [endoplasmic reticulum] + KLMA_30194_M9_misf [endoplasmic reticulum]

1534. KLMA_30194_M9_ER demanosylation_s_ERAD3A_sec_Mns1p_complex
   6 H2O[endoplasmic reticulum] + KLMA_30194_M9_misf_G1 [endoplasmic reticulum] => 6 D-mannose [endoplasmic reticulum] + KLMA_30194_M9_misf_G2 [endoplasmic reticulum]

1535. KLMA_30194_M9_ERNG_FL_NG_Htm1p_Pdi1P complex ER demanosylation
   6 H2O[endoplasmic reticulum] + KLMA_30194_M9_misf_G2 [endoplasmic reticulum] => 6 D-mannose [endoplasmic reticulum] + KLMA_30194_M9_misf_G3 [endoplasmic reticulum]

1536. KLMA 30194 M9 cycle accumulation sec acc kar2p complex
   230 H2O[endoplasmic reticulum] + 230 ATP [endoplasmic reticulum] + KLMA_30194_M9_misf2 [endoplasmic reticulum] => 230 H+[endoplasmic reticulum] + 230 phosphate [endoplasmic reticulum] + 230 ADP [endoplasmic reticulum] + KLMA_30194_M9_misfolding_acc [endoplasmic reticulum]

1537. KLMA_30204_ERNG_FLI_NG_Cwh41p_complex ER Glycan trimming I
   H2O[endoplasmic reticulum] + KLMA_30204_G3M9 [endoplasmic reticulum] => D-glucose[endoplasmic reticulum] + KLMA_30204_G2M9 [endoplasmic reticulum]

1538. KLMA_30204_ERNG_FLII_NG_Rot2p_complex ER Glycan trimming II
   H2O[endoplasmic reticulum] + KLMA_30204_G2M9 [endoplasmic reticulum] => D-glucose[endoplasmic reticulum] + KLMA_30204_G1M9 [endoplasmic reticulum]

1539. KLMA_30204_ERNG_FLIII_NG_Rot2p_complex ER Glycan trimming III
   H2O[endoplasmic reticulum] + KLMA_30204_G1M9 [endoplasmic reticulum] => D-glucose[endoplasmic reticulum] + KLMA_30204_M9 [endoplasmic reticulum]

1540. KLMA_30204_ERNG_FLIV_NG_Mns1p_complex ER demanosylation I
   H2O[endoplasmic reticulum] + KLMA_30204_M9 [endoplasmic reticulum] => D-mannose [endoplasmic reticulum] + KLMA_30204_M8 [endoplasmic reticulum]

1541. KLMA_30204_M8_COPII_TransM_ERGL1B_sec_Sec12p_Sar1p_Sec23p_Sec24p_Bet1p_Bos1p_complex Pre budding complex forming for soluble proteins
   H2O[endoplasmic reticulum] + GTP [endoplasmic reticulum] + KLMA_30204_M8 [endoplasmic reticulum] => H+[endoplasmic reticulum] + GDP [endoplasmic reticulum] + phosphate [endoplasmic reticulum] + KLMA_30204_M8_COP_coated [endoplasmic reticulum]

1542. KLMA_30204_M8_COPII_common_ERGLA_Sec12p_Sar1p_Sec23p_Sec24p_Erv29p COPII formation
   KLMA_30204_M8_COP_coated [endoplasmic reticulum] => KLMA 30204 M8 COP coated [cytoplasm]

1543. KLMA_30204_M8_COPII_common_ERGLA_Ypt1p_Uso1p_bug1p_Bet3p_Bet5p_Trs20p_Trs23p_Trs31p_Trs33p COPII fusion
   H2O [cytoplasm] + GTP [cytoplasm] + KLMA 30204 M8 COP coated [cytoplasm] => H+ [cytoplasm] + phosphate [cytoplasm] + GDP [cytoplasm] + KLMA 30204 M8[Golgi] [Golgi]

1544. KLMA 30204 M9 ERAD misfold sec Kar2p complex
   13 H2O[endoplasmic reticulum] + 13 ATP [endoplasmic reticulum] + KLMA_30204_M9 [endoplasmic reticulum] => 13 H+[endoplasmic reticulum] + 13 phosphate [endoplasmic reticulum] + 13 ADP [endoplasmic reticulum] + KLMA_30204_M9_misf [endoplasmic reticulum]

1545. KLMA_30204_M9_ER demanosylation_s_ERAD3A_sec_Mns1p_complex
   H2O[endoplasmic reticulum] + KLMA_30204_M9_misf_G1 [endoplasmic reticulum] => D-mannose [endoplasmic reticulum] + KLMA_30204_M9_misf_G2 [endoplasmic reticulum]

1546. KLMA_30204_M9_ERNG_FL_NG_Htm1p_Pdi1P complex ER demanosylation
   H2O[endoplasmic reticulum] + KLMA_30204_M9_misf_G2 [endoplasmic reticulum] => D-mannose [endoplasmic reticulum] + KLMA_30204_M9_misf_G3 [endoplasmic reticulum]

1547. KLMA 30204 M9 cycle accumulation sec acc kar2p complex
   130 H2O[endoplasmic reticulum] + 130 ATP [endoplasmic reticulum] + KLMA_30204_M9_misf2 [endoplasmic reticulum] => 130 H+[endoplasmic reticulum] + 130 phosphate [endoplasmic reticulum] + 130 ADP [endoplasmic reticulum] + KLMA_30204_M9_misfolding_acc [endoplasmic reticulum]

1548. KLMA 30208 ERAD misfold sec Kar2p complex
   3 H2O[endoplasmic reticulum] + 3 ATP [endoplasmic reticulum] + KLMA_30208 [endoplasmic reticulum] => 3 H+[endoplasmic reticulum] + 3 phosphate [endoplasmic reticulum] + 3 ADP [endoplasmic reticulum] + KLMA_30208_misf [endoplasmic reticulum]

1549. KLMA 30208 cycle accumulation sec acc kar2p complex
   30 H2O[endoplasmic reticulum] + 30 ATP [endoplasmic reticulum] + KLMA_30208_misf2 [endoplasmic reticulum] => 30 H+[endoplasmic reticulum] + 30 phosphate [endoplasmic reticulum] + 30 ADP [endoplasmic reticulum] + KLMA_30208_misfolding_acc [endoplasmic reticulum]

1550. KLMA_30208_COPII_TransM_ERGL1B_sec_Sec12p_Sar1p_Sec23p_Sec24p_Bet1p_Bos1p_complex Pre budding complex forming for soluble proteins
   H2O[endoplasmic reticulum] + GTP [endoplasmic reticulum] + KLMA_30208 [endoplasmic reticulum] => H+[endoplasmic reticulum] + GDP [endoplasmic reticulum] + phosphate [endoplasmic reticulum] + KLMA_30208_COP_coated [endoplasmic reticulum]

1551. KLMA_30208_COPII_common_ERGLA_Sec12p_Sar1p_Sec23p_Sec24p_Erv29p COPII formation
   KLMA_30208_COP_coated [endoplasmic reticulum] => KLMA 30208 COP coated [cytoplasm]

1552. KLMA_30208_COPII_common_ERGLA_Ypt1p_Uso1p_bug1p_Bet3p_Bet5p_Trs20p_Trs23p_Trs31p_Trs33p COPII fusion
   H2O [cytoplasm] + GTP [cytoplasm] + KLMA 30208 COP coated [cytoplasm] => H+ [cytoplasm] + phosphate [cytoplasm] + GDP [cytoplasm] + KLMA_30208[Golgi] [Golgi]

1553. KLMA 30221 ERAD misfold sec Kar2p complex
   13 H2O[endoplasmic reticulum] + 13 ATP [endoplasmic reticulum] + KLMA_30221 [endoplasmic reticulum] => 13 H+[endoplasmic reticulum] + 13 phosphate [endoplasmic reticulum] + 13 ADP [endoplasmic reticulum] + KLMA_30221_misf [endoplasmic reticulum]

1554. KLMA 30221 cycle accumulation sec acc kar2p complex
   130 H2O[endoplasmic reticulum] + 130 ATP [endoplasmic reticulum] + KLMA_30221_misf2 [endoplasmic reticulum] => 130 H+[endoplasmic reticulum] + 130 phosphate [endoplasmic reticulum] + 130 ADP [endoplasmic reticulum] + KLMA_30221_misfolding_acc [endoplasmic reticulum]

1555. KLMA_30221_COPII_TransM_ERGL1B_sec_Sec12p_Sar1p_Sec23p_Sec24p_Bet1p_Bos1p_complex Pre budding complex forming for soluble proteins
   H2O[endoplasmic reticulum] + GTP [endoplasmic reticulum] + KLMA_30221 [endoplasmic reticulum] => H+[endoplasmic reticulum] + GDP [endoplasmic reticulum] + phosphate [endoplasmic reticulum] + KLMA_30221_COP_coated [endoplasmic reticulum]

1556. KLMA_30221_COPII_common_ERGLA_Sec12p_Sar1p_Sec23p_Sec24p_Erv29p COPII formation
   KLMA_30221_COP_coated [endoplasmic reticulum] => KLMA 30221 COP coated [cytoplasm]

1557. KLMA_30221_COPII_common_ERGLA_Ypt1p_Uso1p_bug1p_Bet3p_Bet5p_Trs20p_Trs23p_Trs31p_Trs33p COPII fusion
   H2O [cytoplasm] + GTP [cytoplasm] + KLMA 30221 COP coated [cytoplasm] => H+ [cytoplasm] + phosphate [cytoplasm] + GDP [cytoplasm] + KLMA_30221[Golgi] [Golgi]

1558. KLMA_30233_ERNG_FLI_NG_Cwh41p_complex ER Glycan trimming I
   3 H2O[endoplasmic reticulum] + KLMA_30233_G3M9 [endoplasmic reticulum] => 3 D-glucose[endoplasmic reticulum] + KLMA_30233_G2M9 [endoplasmic reticulum]

1559. KLMA_30233_ERNG_FLII_NG_Rot2p_complex ER Glycan trimming II
   3 H2O[endoplasmic reticulum] + KLMA_30233_G2M9 [endoplasmic reticulum] => 3 D-glucose[endoplasmic reticulum] + KLMA_30233_G1M9 [endoplasmic reticulum]

1560. KLMA_30233_ERNG_FLIII_NG_Rot2p_complex ER Glycan trimming III
   3 H2O[endoplasmic reticulum] + KLMA_30233_G1M9 [endoplasmic reticulum] => 3 D-glucose[endoplasmic reticulum] + KLMA_30233_M9 [endoplasmic reticulum]

1561. KLMA_30233_ERNG_FLIV_NG_Mns1p_complex ER demanosylation I
   3 H2O[endoplasmic reticulum] + KLMA_30233_M9 [endoplasmic reticulum] => 3 D-mannose [endoplasmic reticulum] + KLMA_30233_M8 [endoplasmic reticulum]

1562. KLMA_30233_M8_COPII_TransM_ERGL1B_sec_Sec12p_Sar1p_Sec23p_Sec24p_Bet1p_Bos1p_complex Pre budding complex forming for soluble proteins
   H2O[endoplasmic reticulum] + GTP [endoplasmic reticulum] + KLMA_30233_M8 [endoplasmic reticulum] => H+[endoplasmic reticulum] + GDP [endoplasmic reticulum] + phosphate [endoplasmic reticulum] + KLMA_30233_M8_COP_coated [endoplasmic reticulum]

1563. KLMA_30233_M8_COPII_common_ERGLA_Sec12p_Sar1p_Sec23p_Sec24p_Erv29p COPII formation
   KLMA_30233_M8_COP_coated [endoplasmic reticulum] => KLMA 30233 M8 COP coated [cytoplasm]

1564. KLMA_30233_M8_COPII_common_ERGLA_Ypt1p_Uso1p_bug1p_Bet3p_Bet5p_Trs20p_Trs23p_Trs31p_Trs33p COPII fusion
   H2O [cytoplasm] + GTP [cytoplasm] + KLMA 30233 M8 COP coated [cytoplasm] => H+ [cytoplasm] + phosphate [cytoplasm] + GDP [cytoplasm] + KLMA 30233 M8[Golgi] [Golgi]

1565. KLMA 30233 M9 ERAD misfold sec Kar2p complex
   19 H2O[endoplasmic reticulum] + 19 ATP [endoplasmic reticulum] + KLMA_30233_M9 [endoplasmic reticulum] => 19 H+[endoplasmic reticulum] + 19 phosphate [endoplasmic reticulum] + 19 ADP [endoplasmic reticulum] + KLMA_30233_M9_misf [endoplasmic reticulum]

1566. KLMA_30233_M9_ER demanosylation_s_ERAD3A_sec_Mns1p_complex
   3 H2O[endoplasmic reticulum] + KLMA_30233_M9_misf_G1 [endoplasmic reticulum] => 3 D-mannose [endoplasmic reticulum] + KLMA_30233_M9_misf_G2 [endoplasmic reticulum]

1567. KLMA_30233_M9_ERNG_FL_NG_Htm1p_Pdi1P complex ER demanosylation
   3 H2O[endoplasmic reticulum] + KLMA_30233_M9_misf_G2 [endoplasmic reticulum] => 3 D-mannose [endoplasmic reticulum] + KLMA_30233_M9_misf_G3 [endoplasmic reticulum]

1568. KLMA 30233 M9 cycle accumulation sec acc kar2p complex
   190 H2O[endoplasmic reticulum] + 190 ATP [endoplasmic reticulum] + KLMA_30233_M9_misf2 [endoplasmic reticulum] => 190 H+[endoplasmic reticulum] + 190 phosphate [endoplasmic reticulum] + 190 ADP [endoplasmic reticulum] + KLMA_30233_M9_misfolding_acc [endoplasmic reticulum]

1569. KLMA_30234_GPI_removal of the unsaturated acyl chain at the sn-2 position of diacylglycerol to form lyso-GPI_Per1p
   H2O[endoplasmic reticulum] + KLMA_30234_GPI_G2 [endoplasmic reticulum] => oleate [endoplasmic reticulum] + KLMA_30234_GPI_G3 [endoplasmic reticulum]

1570. KLMA_30234_GPI_C26 saturated acyl chain is transferred to the sn-2 position_Gup1p
   hexacosanoyl-CoA [endoplasmic reticulum] + KLMA_30234_GPI_G3 [endoplasmic reticulum] => H+[endoplasmic reticulum] + coenzyme A[endoplasmic reticulum] + KLMA_30234_GPI_G4 [endoplasmic reticulum]

1571. KLMA_30234_GPI_the lipid moiety is further changed to ceramide consisting of PHS with a hydroxy-C26 fatty acid_Cwh43p_Gpi7p_Mcd4p_complex
   ceramide-3(C26) [endoplasmic reticulum] + KLMA_30234_GPI_G4 [endoplasmic reticulum] => 1,2-diacyl-sn-glycerol[endoplasmic reticulum] + KLMA_30234_GPI_G5 [endoplasmic reticulum]

1572. KLMA_30234_GPI_removes a PEtN on the second mannose_Ted1p
   H2O[endoplasmic reticulum] + KLMA_30234_GPI_G5 [endoplasmic reticulum] => O-phosphoethanolamine [endoplasmic reticulum] + KLMA_30234_GPI_G6 [endoplasmic reticulum]

1573. KLMA_30234_GPI_G6_M9_ER demanosylation_s_ERAD3A_sec_Mns1p_complex
   H2O[endoplasmic reticulum] + KLMA_30234_GPI_G6_M9_misf_G1 [endoplasmic reticulum] => D-mannose [endoplasmic reticulum] + KLMA_30234_GPI_G6_M9_misf_G2 [endoplasmic reticulum]

1574. KLMA_30234_GPI_G6_M9_ERNG_FL_NG_Htm1p_Pdi1P complex ER demanosylation
   H2O[endoplasmic reticulum] + KLMA_30234_GPI_G6_M9_misf_G2 [endoplasmic reticulum] => D-mannose [endoplasmic reticulum] + KLMA_30234_GPI_G6_M9_misf_G3 [endoplasmic reticulum]

1575. KLMA 30234 GPI G6 M9 GPImisfoldII
   H2O[endoplasmic reticulum] + KLMA_30234_GPI_G6_M9_misf_G3 [endoplasmic reticulum] => 6-O-2-O-alpha-D-mannosyl-(1-2)-{alpha-D-mannosyl-2-O-((2-aminoethyl)phosphoryl)-(1-2)-alpha-D-mannosyl-(1-6)-2-O-((2-aminoethyl)phosphoryl)-alpha-D-mannosyl-(1-4)-alpha-D-glucosaminyl}-O-inositol-P-ceramide C (C26) [endoplasmic reticulum] + KLMA_30234_GPI_G6_M9_misf_G4 [endoplasmic reticulum]

1576. KLMA_60419_GPI_GPI transfer using sugar and lipid dispatched from misfolded GPI protein_GPIR_complex
   6-O-2-O-alpha-D-mannosyl-(1-2)-{alpha-D-mannosyl-2-O-((2-aminoethyl)phosphoryl)-(1-2)-alpha-D-mannosyl-(1-6)-2-O-((2-aminoethyl)phosphoryl)-alpha-D-mannosyl-(1-4)-alpha-D-glucosaminyl}-O-inositol-P-ceramide C (C26) [endoplasmic reticulum] + KLMA_60419 [endoplasmic reticulum] => H2O[endoplasmic reticulum] + KLMA_60419_GPI_G6 [endoplasmic reticulum]

1577. KLMA_60419_GPI_G6_OG_EROG_Pmt2p_Pmt5p_Pmt1p_Pmt6p_Pmt4p_Pmt3p_complex ER O-glycosylation
   dolichyl D-mannosyl phosphate [endoplasmic reticulum] + KLMA_60419_GPI_G6 [endoplasmic reticulum] => dolichyl phosphate[endoplasmic reticulum] + KLMA_60419_GPI_G6_OG_M1 [endoplasmic reticulum]

1578. KLMA_60419_GPI_G6_OG_M1_ERNG_NG_OSTC_complex ER N-glycosylation
   9 Glucose(3)Mannose(9)GlucoseNAc(2)-PP-dolichol [endoplasmic reticulum] + KLMA_60419_GPI_G6_OG_M1 [endoplasmic reticulum] => 9 dolichyl phosphate[endoplasmic reticulum] + KLMA_60419_GPI_G6_OG_M1_G3M9 [endoplasmic reticulum]

1579. KLMA_60419_GPI_G6_OG_M1_ERNG_FLI_NG_Cwh41p_complex ER Glycan trimming I
   9 H2O[endoplasmic reticulum] + KLMA_60419_GPI_G6_OG_M1_G3M9 [endoplasmic reticulum] => 9 D-glucose[endoplasmic reticulum] + KLMA_60419_GPI_G6_OG_M1_G2M9 [endoplasmic reticulum]

1580. KLMA_60419_GPI_G6_OG_M1_ERNG_FLII_NG_Rot2p_complex ER Glycan trimming II
   9 H2O[endoplasmic reticulum] + KLMA_60419_GPI_G6_OG_M1_G2M9 [endoplasmic reticulum] => 9 D-glucose[endoplasmic reticulum] + KLMA_60419_GPI_G6_OG_M1_G1M9 [endoplasmic reticulum]

1581. KLMA_60419_GPI_G6_OG_M1_ERNG_FLIII_NG_Rot2p_complex ER Glycan trimming III
   9 H2O[endoplasmic reticulum] + KLMA_60419_GPI_G6_OG_M1_G1M9 [endoplasmic reticulum] => 9 D-glucose[endoplasmic reticulum] + KLMA_60419_GPI_G6_OG_M1_M9 [endoplasmic reticulum]

1582. KLMA_60419_GPI_G6_OG_M1_ERNG_FLIV_NG_Mns1p_complex ER demanosylation I
   9 H2O[endoplasmic reticulum] + KLMA_60419_GPI_G6_OG_M1_M9 [endoplasmic reticulum] => 9 D-mannose [endoplasmic reticulum] + KLMA_60419_GPI_G6_OG_M1_M8 [endoplasmic reticulum]

1583. KLMA_60419_GPI_G6_OG_M1_M8_COPII_GPI_ERGL1C_sec_Sec12p_Sar1p_Sec23p_Sec24p_Emp24p_Erp1p_Erp2p_Erv25p_Bos1p_Bet1p_complex Pre budding complex forming for GPI-anchored proteins
   H2O[endoplasmic reticulum] + GTP [endoplasmic reticulum] + KLMA_60419_GPI_G6_OG_M1_M8 [endoplasmic reticulum] => H+[endoplasmic reticulum] + GDP [endoplasmic reticulum] + phosphate [endoplasmic reticulum] + KLMA_60419_GPI_G6_OG_M1_M8_GPI_G1_COP [endoplasmic reticulum]

1584. KLMA_60419_GPI_G6_OG_M1_M8_COPII_GPI_ERGLB_Sec13p_Sec31p_Sec16p_Sed4p_Sec5p_Sec17p COPII formation
   KLMA_60419_GPI_G6_OG_M1_M8_GPI_G1_COP [endoplasmic reticulum] => KLMA 60419 GPI G6 OG M1 M8 GPI G2 COP [cytoplasm]

1585. KLMA_60419_GPI_G6_OG_M1_M8_COPII_GPI_ERGLB_Ypt1p_Uso1p_bug1p_Bet3p_Bet5p_Trs20p_Trs23p_Trs31p_Trs33p COPII fusion
   H2O [cytoplasm] + GTP [cytoplasm] + KLMA 60419 GPI G6 OG M1 M8 GPI G2 COP [cytoplasm] => H+ [cytoplasm] + phosphate [cytoplasm] + GDP [cytoplasm] + KLMA 60419 GPI G6 OG M1 M8[Golgi] [Golgi]

1586. KLMA 60419 GPI G6 OG M1 M9 ERAD misfold sec Kar2p complex
   13 H2O[endoplasmic reticulum] + 13 ATP [endoplasmic reticulum] + KLMA_60419_GPI_G6_OG_M1_M9 [endoplasmic reticulum] => 13 H+[endoplasmic reticulum] + 13 phosphate [endoplasmic reticulum] + 13 ADP [endoplasmic reticulum] + KLMA_60419_GPI_G6_OG_M1_M9_misf [endoplasmic reticulum]

1587. KLMA 30234 GPI G6 M9 cycle accumulation sec acc kar2p complex
   110 H2O[endoplasmic reticulum] + 110 ATP [endoplasmic reticulum] + KLMA_30234_GPI_G6_M9_misf2 [endoplasmic reticulum] => 110 H+[endoplasmic reticulum] + 110 phosphate [endoplasmic reticulum] + 110 ADP [endoplasmic reticulum] + KLMA_30234_GPI_G6_M9_misfolding_acc [endoplasmic reticulum]

1588. KLMA_30247_OG_M1_ERNG_FLI_NG_Cwh41p_complex ER Glycan trimming I
   3 H2O[endoplasmic reticulum] + KLMA_30247_OG_M1_G3M9 [endoplasmic reticulum] => 3 D-glucose[endoplasmic reticulum] + KLMA_30247_OG_M1_G2M9 [endoplasmic reticulum]

1589. KLMA_30247_OG_M1_ERNG_FLII_NG_Rot2p_complex ER Glycan trimming II
   3 H2O[endoplasmic reticulum] + KLMA_30247_OG_M1_G2M9 [endoplasmic reticulum] => 3 D-glucose[endoplasmic reticulum] + KLMA_30247_OG_M1_G1M9 [endoplasmic reticulum]

1590. KLMA_30247_OG_M1_ERNG_FLIII_NG_Rot2p_complex ER Glycan trimming III
   3 H2O[endoplasmic reticulum] + KLMA_30247_OG_M1_G1M9 [endoplasmic reticulum] => 3 D-glucose[endoplasmic reticulum] + KLMA_30247_OG_M1_M9 [endoplasmic reticulum]

1591. KLMA_30247_OG_M1_ERNG_FLIV_NG_Mns1p_complex ER demanosylation I
   3 H2O[endoplasmic reticulum] + KLMA_30247_OG_M1_M9 [endoplasmic reticulum] => 3 D-mannose [endoplasmic reticulum] + KLMA_30247_OG_M1_M8 [endoplasmic reticulum]

1592. KLMA_30247_OG_M1_M8_COPII_TransM_ERGL1B_sec_Sec12p_Sar1p_Sec23p_Sec24p_Bet1p_Bos1p_complex Pre budding complex forming for soluble proteins
   H2O[endoplasmic reticulum] + GTP [endoplasmic reticulum] + KLMA_30247_OG_M1_M8 [endoplasmic reticulum] => H+[endoplasmic reticulum] + GDP [endoplasmic reticulum] + phosphate [endoplasmic reticulum] + KLMA_30247_OG_M1_M8_COP_coated [endoplasmic reticulum]

1593. KLMA_30247_OG_M1_M8_COPII_common_ERGLA_Sec12p_Sar1p_Sec23p_Sec24p_Erv29p COPII formation
   KLMA_30247_OG_M1_M8_COP_coated [endoplasmic reticulum] => KLMA 30247 OG M1 M8 COP coated [cytoplasm]

1594. KLMA_30247_OG_M1_M8_COPII_common_ERGLA_Ypt1p_Uso1p_bug1p_Bet3p_Bet5p_Trs20p_Trs23p_Trs31p_Trs33p COPII fusion
   H2O [cytoplasm] + GTP [cytoplasm] + KLMA 30247 OG M1 M8 COP coated [cytoplasm] => H+ [cytoplasm] + phosphate [cytoplasm] + GDP [cytoplasm] + KLMA 30247 OG M1 M8[Golgi] [Golgi]

1595. KLMA 30247 OG M1 M9 ERAD misfold sec Kar2p complex
   19 H2O[endoplasmic reticulum] + 19 ATP [endoplasmic reticulum] + KLMA_30247_OG_M1_M9 [endoplasmic reticulum] => 19 H+[endoplasmic reticulum] + 19 phosphate [endoplasmic reticulum] + 19 ADP [endoplasmic reticulum] + KLMA_30247_OG_M1_M9_misf [endoplasmic reticulum]

1596. KLMA_30247_OG_M1_M9_ER demanosylation_s_ERAD3A_sec_Mns1p_complex
   3 H2O[endoplasmic reticulum] + KLMA_30247_OG_M1_M9_misf_G1 [endoplasmic reticulum] => 3 D-mannose [endoplasmic reticulum] + KLMA_30247_OG_M1_M9_misf_G2 [endoplasmic reticulum]

1597. KLMA_30247_OG_M1_M9_ERNG_FL_NG_Htm1p_Pdi1P complex ER demanosylation
   3 H2O[endoplasmic reticulum] + KLMA_30247_OG_M1_M9_misf_G2 [endoplasmic reticulum] => 3 D-mannose [endoplasmic reticulum] + KLMA_30247_OG_M1_M9_misf_G3 [endoplasmic reticulum]

1598. KLMA 30247 OG M1 M9 cycle accumulation sec acc kar2p complex
   190 H2O[endoplasmic reticulum] + 190 ATP [endoplasmic reticulum] + KLMA_30247_OG_M1_M9_misf2 [endoplasmic reticulum] => 190 H+[endoplasmic reticulum] + 190 phosphate [endoplasmic reticulum] + 190 ADP [endoplasmic reticulum] + KLMA_30247_OG_M1_M9_misfolding_acc [endoplasmic reticulum]

1599. KLMA 30267 ERAD misfold sec Kar2p complex
   7 H2O[endoplasmic reticulum] + 7 ATP [endoplasmic reticulum] + KLMA_30267 [endoplasmic reticulum] => 7 H+[endoplasmic reticulum] + 7 phosphate [endoplasmic reticulum] + 7 ADP [endoplasmic reticulum] + KLMA_30267_misf [endoplasmic reticulum]

1600. KLMA 30267 cycle accumulation sec acc kar2p complex
   70 H2O[endoplasmic reticulum] + 70 ATP [endoplasmic reticulum] + KLMA_30267_misf2 [endoplasmic reticulum] => 70 H+[endoplasmic reticulum] + 70 phosphate [endoplasmic reticulum] + 70 ADP [endoplasmic reticulum] + KLMA_30267_misfolding_acc [endoplasmic reticulum]

1601. KLMA_30267_COPII_TransM_ERGL1B_sec_Sec12p_Sar1p_Sec23p_Sec24p_Bet1p_Bos1p_complex Pre budding complex forming for soluble proteins
   H2O[endoplasmic reticulum] + GTP [endoplasmic reticulum] + KLMA_30267 [endoplasmic reticulum] => H+[endoplasmic reticulum] + GDP [endoplasmic reticulum] + phosphate [endoplasmic reticulum] + KLMA_30267_COP_coated [endoplasmic reticulum]

1602. KLMA_30267_COPII_common_ERGLA_Sec12p_Sar1p_Sec23p_Sec24p_Erv29p COPII formation
   KLMA_30267_COP_coated [endoplasmic reticulum] => KLMA 30267 COP coated [cytoplasm]

1603. KLMA_30267_COPII_common_ERGLA_Ypt1p_Uso1p_bug1p_Bet3p_Bet5p_Trs20p_Trs23p_Trs31p_Trs33p COPII fusion
   H2O [cytoplasm] + GTP [cytoplasm] + KLMA 30267 COP coated [cytoplasm] => H+ [cytoplasm] + phosphate [cytoplasm] + GDP [cytoplasm] + KLMA_30267[Golgi] [Golgi]

1604. KLMA_30269_ERNG_FLI_NG_Cwh41p_complex ER Glycan trimming I
   2 H2O[endoplasmic reticulum] + KLMA_30269_G3M9 [endoplasmic reticulum] => 2 D-glucose[endoplasmic reticulum] + KLMA_30269_G2M9 [endoplasmic reticulum]

1605. KLMA_30269_ERNG_FLII_NG_Rot2p_complex ER Glycan trimming II
   2 H2O[endoplasmic reticulum] + KLMA_30269_G2M9 [endoplasmic reticulum] => 2 D-glucose[endoplasmic reticulum] + KLMA_30269_G1M9 [endoplasmic reticulum]

1606. KLMA_30269_ERNG_FLIII_NG_Rot2p_complex ER Glycan trimming III
   2 H2O[endoplasmic reticulum] + KLMA_30269_G1M9 [endoplasmic reticulum] => 2 D-glucose[endoplasmic reticulum] + KLMA_30269_M9 [endoplasmic reticulum]

1607. KLMA_30269_ERNG_FLIV_NG_Mns1p_complex ER demanosylation I
   2 H2O[endoplasmic reticulum] + KLMA_30269_M9 [endoplasmic reticulum] => 2 D-mannose [endoplasmic reticulum] + KLMA_30269_M8 [endoplasmic reticulum]

1608. KLMA_30269_M8_COPII_TransM_ERGL1B_sec_Sec12p_Sar1p_Sec23p_Sec24p_Bet1p_Bos1p_complex Pre budding complex forming for soluble proteins
   H2O[endoplasmic reticulum] + GTP [endoplasmic reticulum] + KLMA_30269_M8 [endoplasmic reticulum] => H+[endoplasmic reticulum] + GDP [endoplasmic reticulum] + phosphate [endoplasmic reticulum] + KLMA_30269_M8_COP_coated [endoplasmic reticulum]

1609. KLMA_30269_M8_COPII_common_ERGLA_Sec12p_Sar1p_Sec23p_Sec24p_Erv29p COPII formation
   KLMA_30269_M8_COP_coated [endoplasmic reticulum] => KLMA 30269 M8 COP coated [cytoplasm]

1610. KLMA_30269_M8_COPII_common_ERGLA_Ypt1p_Uso1p_bug1p_Bet3p_Bet5p_Trs20p_Trs23p_Trs31p_Trs33p COPII fusion
   H2O [cytoplasm] + GTP [cytoplasm] + KLMA 30269 M8 COP coated [cytoplasm] => H+ [cytoplasm] + phosphate [cytoplasm] + GDP [cytoplasm] + KLMA 30269 M8[Golgi] [Golgi]

1611. KLMA 30269 M9 ERAD misfold sec Kar2p complex
   14 H2O[endoplasmic reticulum] + 14 ATP [endoplasmic reticulum] + KLMA_30269_M9 [endoplasmic reticulum] => 14 H+[endoplasmic reticulum] + 14 phosphate [endoplasmic reticulum] + 14 ADP [endoplasmic reticulum] + KLMA_30269_M9_misf [endoplasmic reticulum]

1612. KLMA_30269_M9_ER demanosylation_s_ERAD3A_sec_Mns1p_complex
   2 H2O[endoplasmic reticulum] + KLMA_30269_M9_misf_G1 [endoplasmic reticulum] => 2 D-mannose [endoplasmic reticulum] + KLMA_30269_M9_misf_G2 [endoplasmic reticulum]

1613. KLMA_30269_M9_ERNG_FL_NG_Htm1p_Pdi1P complex ER demanosylation
   2 H2O[endoplasmic reticulum] + KLMA_30269_M9_misf_G2 [endoplasmic reticulum] => 2 D-mannose [endoplasmic reticulum] + KLMA_30269_M9_misf_G3 [endoplasmic reticulum]

1614. KLMA 30269 M9 cycle accumulation sec acc kar2p complex
   140 H2O[endoplasmic reticulum] + 140 ATP [endoplasmic reticulum] + KLMA_30269_M9_misf2 [endoplasmic reticulum] => 140 H+[endoplasmic reticulum] + 140 phosphate [endoplasmic reticulum] + 140 ADP [endoplasmic reticulum] + KLMA_30269_M9_misfolding_acc [endoplasmic reticulum]

1615. KLMA 30274 ERAD misfold sec Kar2p complex
   12 H2O[endoplasmic reticulum] + 12 ATP [endoplasmic reticulum] + KLMA_30274 [endoplasmic reticulum] => 12 H+[endoplasmic reticulum] + 12 phosphate [endoplasmic reticulum] + 12 ADP [endoplasmic reticulum] + KLMA_30274_misf [endoplasmic reticulum]

1616. KLMA 30274 cycle accumulation sec acc kar2p complex
   120 H2O[endoplasmic reticulum] + 120 ATP [endoplasmic reticulum] + KLMA_30274_misf2 [endoplasmic reticulum] => 120 H+[endoplasmic reticulum] + 120 phosphate [endoplasmic reticulum] + 120 ADP [endoplasmic reticulum] + KLMA_30274_misfolding_acc [endoplasmic reticulum]

1617. KLMA_30274_COPII_TransM_ERGL1B_sec_Sec12p_Sar1p_Sec23p_Sec24p_Bet1p_Bos1p_complex Pre budding complex forming for soluble proteins
   H2O[endoplasmic reticulum] + GTP [endoplasmic reticulum] + KLMA_30274 [endoplasmic reticulum] => H+[endoplasmic reticulum] + GDP [endoplasmic reticulum] + phosphate [endoplasmic reticulum] + KLMA_30274_COP_coated [endoplasmic reticulum]

1618. KLMA_30274_COPII_common_ERGLA_Sec12p_Sar1p_Sec23p_Sec24p_Erv29p COPII formation
   KLMA_30274_COP_coated [endoplasmic reticulum] => KLMA 30274 COP coated [cytoplasm]

1619. KLMA_30274_COPII_common_ERGLA_Ypt1p_Uso1p_bug1p_Bet3p_Bet5p_Trs20p_Trs23p_Trs31p_Trs33p COPII fusion
   H2O [cytoplasm] + GTP [cytoplasm] + KLMA 30274 COP coated [cytoplasm] => H+ [cytoplasm] + phosphate [cytoplasm] + GDP [cytoplasm] + KLMA_30274[Golgi] [Golgi]

1620. KLMA_30276_ERNG_FLI_NG_Cwh41p_complex ER Glycan trimming I
   H2O[endoplasmic reticulum] + KLMA_30276_G3M9 [endoplasmic reticulum] => D-glucose[endoplasmic reticulum] + KLMA_30276_G2M9 [endoplasmic reticulum]

1621. KLMA_30276_ERNG_FLII_NG_Rot2p_complex ER Glycan trimming II
   H2O[endoplasmic reticulum] + KLMA_30276_G2M9 [endoplasmic reticulum] => D-glucose[endoplasmic reticulum] + KLMA_30276_G1M9 [endoplasmic reticulum]

1622. KLMA_30276_ERNG_FLIII_NG_Rot2p_complex ER Glycan trimming III
   H2O[endoplasmic reticulum] + KLMA_30276_G1M9 [endoplasmic reticulum] => D-glucose[endoplasmic reticulum] + KLMA_30276_M9 [endoplasmic reticulum]

1623. KLMA_30276_ERNG_FLIV_NG_Mns1p_complex ER demanosylation I
   H2O[endoplasmic reticulum] + KLMA_30276_M9 [endoplasmic reticulum] => D-mannose [endoplasmic reticulum] + KLMA_30276_M8 [endoplasmic reticulum]

1624. KLMA_30276_M8_COPII_TransM_ERGL1B_sec_Sec12p_Sar1p_Sec23p_Sec24p_Bet1p_Bos1p_complex Pre budding complex forming for soluble proteins
   H2O[endoplasmic reticulum] + GTP [endoplasmic reticulum] + KLMA_30276_M8 [endoplasmic reticulum] => H+[endoplasmic reticulum] + GDP [endoplasmic reticulum] + phosphate [endoplasmic reticulum] + KLMA_30276_M8_COP_coated [endoplasmic reticulum]

1625. KLMA_30276_M8_COPII_common_ERGLA_Sec12p_Sar1p_Sec23p_Sec24p_Erv29p COPII formation
   KLMA_30276_M8_COP_coated [endoplasmic reticulum] => KLMA 30276 M8 COP coated [cytoplasm]

1626. KLMA_30276_M8_COPII_common_ERGLA_Ypt1p_Uso1p_bug1p_Bet3p_Bet5p_Trs20p_Trs23p_Trs31p_Trs33p COPII fusion
   H2O [cytoplasm] + GTP [cytoplasm] + KLMA 30276 M8 COP coated [cytoplasm] => H+ [cytoplasm] + phosphate [cytoplasm] + GDP [cytoplasm] + KLMA 30276 M8[Golgi] [Golgi]

1627. KLMA 30276 M9 ERAD misfold sec Kar2p complex
   15 H2O[endoplasmic reticulum] + 15 ATP [endoplasmic reticulum] + KLMA_30276_M9 [endoplasmic reticulum] => 15 H+[endoplasmic reticulum] + 15 phosphate [endoplasmic reticulum] + 15 ADP [endoplasmic reticulum] + KLMA_30276_M9_misf [endoplasmic reticulum]

1628. KLMA_30276_M9_ER demanosylation_s_ERAD3A_sec_Mns1p_complex
   H2O[endoplasmic reticulum] + KLMA_30276_M9_misf_G1 [endoplasmic reticulum] => D-mannose [endoplasmic reticulum] + KLMA_30276_M9_misf_G2 [endoplasmic reticulum]

1629. KLMA_30276_M9_ERNG_FL_NG_Htm1p_Pdi1P complex ER demanosylation
   H2O[endoplasmic reticulum] + KLMA_30276_M9_misf_G2 [endoplasmic reticulum] => D-mannose [endoplasmic reticulum] + KLMA_30276_M9_misf_G3 [endoplasmic reticulum]

1630. KLMA 30276 M9 cycle accumulation sec acc kar2p complex
   150 H2O[endoplasmic reticulum] + 150 ATP [endoplasmic reticulum] + KLMA_30276_M9_misf2 [endoplasmic reticulum] => 150 H+[endoplasmic reticulum] + 150 phosphate [endoplasmic reticulum] + 150 ADP [endoplasmic reticulum] + KLMA_30276_M9_misfolding_acc [endoplasmic reticulum]

1631. KLMA_30281_ERNG_FLI_NG_Cwh41p_complex ER Glycan trimming I
   3 H2O[endoplasmic reticulum] + KLMA_30281_G3M9 [endoplasmic reticulum] => 3 D-glucose[endoplasmic reticulum] + KLMA_30281_G2M9 [endoplasmic reticulum]

1632. KLMA_30281_ERNG_FLII_NG_Rot2p_complex ER Glycan trimming II
   3 H2O[endoplasmic reticulum] + KLMA_30281_G2M9 [endoplasmic reticulum] => 3 D-glucose[endoplasmic reticulum] + KLMA_30281_G1M9 [endoplasmic reticulum]

1633. KLMA_30281_ERNG_FLIII_NG_Rot2p_complex ER Glycan trimming III
   3 H2O[endoplasmic reticulum] + KLMA_30281_G1M9 [endoplasmic reticulum] => 3 D-glucose[endoplasmic reticulum] + KLMA_30281_M9 [endoplasmic reticulum]

1634. KLMA_30281_ERNG_FLIV_NG_Mns1p_complex ER demanosylation I
   3 H2O[endoplasmic reticulum] + KLMA_30281_M9 [endoplasmic reticulum] => 3 D-mannose [endoplasmic reticulum] + KLMA_30281_M8 [endoplasmic reticulum]

1635. KLMA_30281_M8_s_COPII_normal_ERGL1A_sec_Sec12p_Sar1p_Sec23p_Sec24p_Erv29p_Bet1p_Bos1p_complex Pre budding complex forming for soluble proteins
   H2O[endoplasmic reticulum] + GTP [endoplasmic reticulum] + KLMA_30281_M8 [endoplasmic reticulum] => H+[endoplasmic reticulum] + GDP [endoplasmic reticulum] + phosphate [endoplasmic reticulum] + KLMA_30281_M8_COP_coated [endoplasmic reticulum]

1636. KLMA_30281_M8_COPII_common_ERGLA_Sec12p_Sar1p_Sec23p_Sec24p_Erv29p COPII formation
   KLMA_30281_M8_COP_coated [endoplasmic reticulum] => KLMA 30281 M8 COP coated [cytoplasm]

1637. KLMA_30281_M8_COPII_common_ERGLA_Ypt1p_Uso1p_bug1p_Bet3p_Bet5p_Trs20p_Trs23p_Trs31p_Trs33p COPII fusion
   H2O [cytoplasm] + GTP [cytoplasm] + KLMA 30281 M8 COP coated [cytoplasm] => H+ [cytoplasm] + phosphate [cytoplasm] + GDP [cytoplasm] + KLMA 30281 M8[Golgi] [Golgi]

1638. KLMA 30281 M9 ERAD misfold sec Kar2p complex
   13 H2O[endoplasmic reticulum] + 13 ATP [endoplasmic reticulum] + KLMA_30281_M9 [endoplasmic reticulum] => 13 H+[endoplasmic reticulum] + 13 phosphate [endoplasmic reticulum] + 13 ADP [endoplasmic reticulum] + KLMA_30281_M9_misf [endoplasmic reticulum]

1639. KLMA_30281_M9_ER demanosylation_s_ERAD3A_sec_Mns1p_complex
   3 H2O[endoplasmic reticulum] + KLMA_30281_M9_misf_G1 [endoplasmic reticulum] => 3 D-mannose [endoplasmic reticulum] + KLMA_30281_M9_misf_G2 [endoplasmic reticulum]

1640. KLMA_30281_M9_ERNG_FL_NG_Htm1p_Pdi1P complex ER demanosylation
   3 H2O[endoplasmic reticulum] + KLMA_30281_M9_misf_G2 [endoplasmic reticulum] => 3 D-mannose [endoplasmic reticulum] + KLMA_30281_M9_misf_G3 [endoplasmic reticulum]

1641. KLMA 30281 M9 cycle accumulation sec acc kar2p complex
   130 H2O[endoplasmic reticulum] + 130 ATP [endoplasmic reticulum] + KLMA_30281_M9_misf2 [endoplasmic reticulum] => 130 H+[endoplasmic reticulum] + 130 phosphate [endoplasmic reticulum] + 130 ADP [endoplasmic reticulum] + KLMA_30281_M9_misfolding_acc [endoplasmic reticulum]

1642. KLMA_30302_ERNG_FLI_NG_Cwh41p_complex ER Glycan trimming I
   3 H2O[endoplasmic reticulum] + KLMA_30302_G3M9 [endoplasmic reticulum] => 3 D-glucose[endoplasmic reticulum] + KLMA_30302_G2M9 [endoplasmic reticulum]

1643. KLMA_30302_ERNG_FLII_NG_Rot2p_complex ER Glycan trimming II
   3 H2O[endoplasmic reticulum] + KLMA_30302_G2M9 [endoplasmic reticulum] => 3 D-glucose[endoplasmic reticulum] + KLMA_30302_G1M9 [endoplasmic reticulum]

1644. KLMA_30302_ERNG_FLIII_NG_Rot2p_complex ER Glycan trimming III
   3 H2O[endoplasmic reticulum] + KLMA_30302_G1M9 [endoplasmic reticulum] => 3 D-glucose[endoplasmic reticulum] + KLMA_30302_M9 [endoplasmic reticulum]

1645. KLMA_30302_ERNG_FLIV_NG_Mns1p_complex ER demanosylation I
   3 H2O[endoplasmic reticulum] + KLMA_30302_M9 [endoplasmic reticulum] => 3 D-mannose [endoplasmic reticulum] + KLMA_30302_M8 [endoplasmic reticulum]

1646. KLMA_30302_M8_COPII_TransM_ERGL1B_sec_Sec12p_Sar1p_Sec23p_Sec24p_Bet1p_Bos1p_complex Pre budding complex forming for soluble proteins
   H2O[endoplasmic reticulum] + GTP [endoplasmic reticulum] + KLMA_30302_M8 [endoplasmic reticulum] => H+[endoplasmic reticulum] + GDP [endoplasmic reticulum] + phosphate [endoplasmic reticulum] + KLMA_30302_M8_COP_coated [endoplasmic reticulum]

1647. KLMA_30302_M8_COPII_common_ERGLA_Sec12p_Sar1p_Sec23p_Sec24p_Erv29p COPII formation
   KLMA_30302_M8_COP_coated [endoplasmic reticulum] => KLMA 30302 M8 COP coated [cytoplasm]

1648. KLMA_30302_M8_COPII_common_ERGLA_Ypt1p_Uso1p_bug1p_Bet3p_Bet5p_Trs20p_Trs23p_Trs31p_Trs33p COPII fusion
   H2O [cytoplasm] + GTP [cytoplasm] + KLMA 30302 M8 COP coated [cytoplasm] => H+ [cytoplasm] + phosphate [cytoplasm] + GDP [cytoplasm] + KLMA 30302 M8[Golgi] [Golgi]

1649. KLMA 30302 M9 ERAD misfold sec Kar2p complex
   25 H2O[endoplasmic reticulum] + 25 ATP [endoplasmic reticulum] + KLMA_30302_M9 [endoplasmic reticulum] => 25 H+[endoplasmic reticulum] + 25 phosphate [endoplasmic reticulum] + 25 ADP [endoplasmic reticulum] + KLMA_30302_M9_misf [endoplasmic reticulum]

1650. KLMA_30302_M9_ER demanosylation_s_ERAD3A_sec_Mns1p_complex
   3 H2O[endoplasmic reticulum] + KLMA_30302_M9_misf_G1 [endoplasmic reticulum] => 3 D-mannose [endoplasmic reticulum] + KLMA_30302_M9_misf_G2 [endoplasmic reticulum]

1651. KLMA_30302_M9_ERNG_FL_NG_Htm1p_Pdi1P complex ER demanosylation
   3 H2O[endoplasmic reticulum] + KLMA_30302_M9_misf_G2 [endoplasmic reticulum] => 3 D-mannose [endoplasmic reticulum] + KLMA_30302_M9_misf_G3 [endoplasmic reticulum]

1652. KLMA_70218_GPI_GPI transfer using sugar and lipid dispatched from misfolded GPI protein_GPIR_complex
   6-O-2-O-alpha-D-mannosyl-(1-2)-{alpha-D-mannosyl-2-O-((2-aminoethyl)phosphoryl)-(1-2)-alpha-D-mannosyl-(1-6)-2-O-((2-aminoethyl)phosphoryl)-alpha-D-mannosyl-(1-4)-alpha-D-glucosaminyl}-O-inositol-P-ceramide C (C26) [endoplasmic reticulum] + KLMA_70218 [endoplasmic reticulum] => H2O[endoplasmic reticulum] + KLMA_70218_GPI_G6 [endoplasmic reticulum]

1653. KLMA 70218 GPI G6 ERAD misfold sec Kar2p complex
   7 H2O[endoplasmic reticulum] + 7 ATP [endoplasmic reticulum] + KLMA_70218_GPI_G6 [endoplasmic reticulum] => 7 H+[endoplasmic reticulum] + 7 phosphate [endoplasmic reticulum] + 7 ADP [endoplasmic reticulum] + KLMA_70218_GPI_G6_misf [endoplasmic reticulum]

1654. KLMA_70218_GPI_G6_COPII_GPI_ERGL1C_sec_Sec12p_Sar1p_Sec23p_Sec24p_Emp24p_Erp1p_Erp2p_Erv25p_Bos1p_Bet1p_complex Pre budding complex forming for GPI-anchored proteins
   H2O[endoplasmic reticulum] + GTP [endoplasmic reticulum] + KLMA_70218_GPI_G6 [endoplasmic reticulum] => H+[endoplasmic reticulum] + GDP [endoplasmic reticulum] + phosphate [endoplasmic reticulum] + KLMA_70218_GPI_G6_GPI_G1_COP [endoplasmic reticulum]

1655. KLMA_70218_GPI_G6_COPII_GPI_ERGLB_Sec13p_Sec31p_Sec16p_Sed4p_Sec5p_Sec17p COPII formation
   KLMA_70218_GPI_G6_GPI_G1_COP [endoplasmic reticulum] => KLMA 70218 GPI G6 GPI G2 COP [cytoplasm]

1656. KLMA_70218_GPI_G6_COPII_GPI_ERGLB_Ypt1p_Uso1p_bug1p_Bet3p_Bet5p_Trs20p_Trs23p_Trs31p_Trs33p COPII fusion
   H2O [cytoplasm] + GTP [cytoplasm] + KLMA 70218 GPI G6 GPI G2 COP [cytoplasm] => H+ [cytoplasm] + phosphate [cytoplasm] + GDP [cytoplasm] + KLMA 70218 GPI G6[Golgi] [Golgi]

1657. KLMA 30302 M9 cycle accumulation sec acc kar2p complex
   250 H2O[endoplasmic reticulum] + 250 ATP [endoplasmic reticulum] + KLMA_30302_M9_misf2 [endoplasmic reticulum] => 250 H+[endoplasmic reticulum] + 250 phosphate [endoplasmic reticulum] + 250 ADP [endoplasmic reticulum] + KLMA_30302_M9_misfolding_acc [endoplasmic reticulum]

1658. KLMA_30305_ERNG_FLI_NG_Cwh41p_complex ER Glycan trimming I
   2 H2O[endoplasmic reticulum] + KLMA_30305_G3M9 [endoplasmic reticulum] => 2 D-glucose[endoplasmic reticulum] + KLMA_30305_G2M9 [endoplasmic reticulum]

1659. KLMA_30305_ERNG_FLII_NG_Rot2p_complex ER Glycan trimming II
   2 H2O[endoplasmic reticulum] + KLMA_30305_G2M9 [endoplasmic reticulum] => 2 D-glucose[endoplasmic reticulum] + KLMA_30305_G1M9 [endoplasmic reticulum]

1660. KLMA_30305_ERNG_FLIII_NG_Rot2p_complex ER Glycan trimming III
   2 H2O[endoplasmic reticulum] + KLMA_30305_G1M9 [endoplasmic reticulum] => 2 D-glucose[endoplasmic reticulum] + KLMA_30305_M9 [endoplasmic reticulum]

1661. KLMA_30305_ERNG_FLIV_NG_Mns1p_complex ER demanosylation I
   2 H2O[endoplasmic reticulum] + KLMA_30305_M9 [endoplasmic reticulum] => 2 D-mannose [endoplasmic reticulum] + KLMA_30305_M8 [endoplasmic reticulum]

1662. KLMA_30305_M8_COPII_TransM_ERGL1B_sec_Sec12p_Sar1p_Sec23p_Sec24p_Bet1p_Bos1p_complex Pre budding complex forming for soluble proteins
   H2O[endoplasmic reticulum] + GTP [endoplasmic reticulum] + KLMA_30305_M8 [endoplasmic reticulum] => H+[endoplasmic reticulum] + GDP [endoplasmic reticulum] + phosphate [endoplasmic reticulum] + KLMA_30305_M8_COP_coated [endoplasmic reticulum]

Subsystem: Transport